model_Cauris2020 (icakin/Candidas): genome-scale metabolic model of an organism or community that the file does not name
File auris_iRV973.xml in the GitHub repository icakin/Candidas.

The model has 2863 reactions, 2150 metabolites and 973 genes. Metabolites by compartment: cytoplasmic 1346, extracellular 422, mitochondria 273, peroxisome 109.

Subsystems (reactions, genes):
- Transporters pathway: 1035, 202
- Drains pathway: 352, 0
- Biosynthesis of secondary metabolites: 326, 286
- Reactions with no subsystem: 234, 254
- Biosynthesis of antibiotics: 198, 193
- Microbial metabolism in diverse environments: 179, 160
- Biosynthesis of amino acids: 122, 105
- Fatty acid metabolism: 99, 32
- Carbon metabolism: 87, 97
- Purine metabolism: 76, 85
- Fatty acid biosynthesis: 75, 16
- Pyrimidine metabolism: 62, 30
- Spontaneous: 60, 11
- 2-Oxocarboxylic acid metabolism: 55, 31
- Glycerophospholipid metabolism: 51, 44
- Cysteine and methionine metabolism: 49, 44
- Glycine, serine and threonine metabolism: 37, 38
- Pyruvate metabolism: 31, 35
- Alanine, aspartate and glutamate metabolism: 30, 38
- Glyoxylate and dicarboxylate metabolism: 30, 25
- Steroid biosynthesis: 28, 13
- Ubiquinone and other terpenoid-quinone biosynthesis: 28, 15
- Tyrosine metabolism: 28, 21
- Arginine and proline metabolism: 27, 32
- Metabolism of xenobiotics by cytochrome P450: 27, 15
- Glycolysis / Gluconeogenesis: 26, 41
- Glutathione metabolism: 25, 24
- Citrate cycle (TCA cycle): 25, 19
- Fatty acid degradation: 25, 13
- One carbon pool by folate: 24, 12
- Carbon fixation pathways in prokaryotes: 24, 24
- Folate biosynthesis: 23, 9
- Phenylalanine, tyrosine and tryptophan biosynthesis: 23, 21
- Fructose and mannose metabolism: 23, 22
- Methane metabolism: 22, 18
- Tryptophan metabolism: 21, 23
- Nicotinate and nicotinamide metabolism: 21, 20
- Carbon fixation in photosynthetic organisms: 21, 19
- Inositol phosphate metabolism: 20, 16
- Amino sugar and nucleotide sugar metabolism: 20, 23
- Aminoacyl-tRNA biosynthesis: 20, 37
- Valine, leucine and isoleucine biosynthesis: 20, 11
- Glycerolipid metabolism: 18, 35
- Pantothenate and CoA biosynthesis: 18, 20
- Starch and sucrose metabolism: 18, 34
- Arginine biosynthesis: 17, 25
- Pentose phosphate pathway: 17, 20
- Biosynthesis of unsaturated fatty acids: 17, 15
- Drug metabolism - other enzymes: 16, 15
- Sphingolipid metabolism: 15, 14
- Porphyrin and chlorophyll metabolism: 15, 13
- Lysine biosynthesis: 14, 8
- Histidine metabolism: 14, 17
- Thiamine metabolism: 14, 12
- Riboflavin metabolism: 13, 13
- Drug metabolism - cytochrome P450: 13, 14
- Terpenoid backbone biosynthesis: 13, 15
- Vitamin B6 metabolism: 13, 8
- Fatty acid elongation: 13, 6
- Cyanoamino acid metabolism: 12, 14
- Galactose metabolism: 12, 13
- Lysine degradation: 12, 19
- alpha-Linolenic acid metabolism: 11, 18
- Pentose and glucuronate interconversions: 11, 25
- Selenocompound metabolism: 11, 8
- beta-Alanine metabolism: 10, 21
- Propanoate metabolism: 10, 18
- Oxidative Phosphorilation: 10, 5
- Butanoate metabolism: 10, 18
- Valine, leucine and isoleucine degradation: 10, 12
- Biomass Pathway: 10, 0
- Chlorocyclohexane and chlorobenzene degradation: 9, 1
- Phenylalanine metabolism: 9, 20
- Sulfur metabolism: 9, 13
- Ether lipid metabolism: 9, 11
- Nitrogen metabolism: 8, 6
- Ascorbate and aldarate metabolism: 7, 10
- Biotin metabolism: 7, 5
- Arachidonic acid metabolism: 7, 2
- Isoquinoline alkaloid biosynthesis: 6, 8
- Chloroalkane and chloroalkene degradation: 6, 16
- Lipoic acid metabolism: 6, 2
- D-Glutamine and D-glutamate metabolism: 5, 11
- Non enzymatic: 5, 6
- C5-Branched dibasic acid metabolism: 5, 5
- Indole alkaloid biosynthesis: 5, 0
- Styrene degradation: 5, 14
- Benzoate degradation: 5, 5
- Phosphonate and phosphinate metabolism: 4, 3
- Streptomycin biosynthesis: 4, 6
- Taurine and hypotaurine metabolism: 4, 5
- Glucosinolate biosynthesis: 4, 2
- Tropane, piperidine and pyridine alkaloid biosynthesis: 4, 9
- D-Arginine and D-ornithine metabolism: 4, 4
- Sesquiterpenoid and triterpenoid biosynthesis: 3, 2
- Betalain biosynthesis: 3, 1
- Degradation of aromatic compounds: 3, 8
- Retinol metabolism: 3, 7
- Carbapenem biosynthesis: 3, 2
- Monobactam biosynthesis: 3, 4
- Phenazine biosynthesis: 3, 2
- N-Glycan biosynthesis: 3, 3
- Fluorobenzoate degradation: 2, 1
- Geraniol degradation: 2, 1
- Steroid hormone biosynthesis: 2, 1
- Aflatoxin biosynthesis: 2, 3
- Aminobenzoate degradation: 2, 10
- Naphthalene degradation: 2, 7
- Toluene degradation: 2, 1
- Synthesis and degradation of ketone bodies: 2, 5
- Ethylbenzene degradation: 1, 1
- Benzoxazinoid biosynthesis: 1, 2
- Caffeine metabolism: 1, 1
- Caprolactam degradation: 1, 0
- Biosynthesis of ansamycins: 1, 1
- Atrazine degradation: 1, 1
- Carotenoid biosynthesis: 1, 1
- Limonene and pinene degradation: 1, 7
- Monoterpenoid biosynthesis: 1, 0
- Biosynthesis of type II polyketide products: 1, 0
- Prodigiosin biosynthesis: 1, 1
- Phenylpropanoid biosynthesis: 1, 7
- Penicillin and cephalosporin biosynthesis: 1, 4
- Novobiocin biosynthesis: 1, 6
- Nitrotoluene degradation: 1, 0
- Neomycin, kanamycin and gentamicin biosynthesis: 1, 3
- Insect hormone biosynthesis: 1, 7

Biomass reaction 0.030 e-DNA + 0.002 e-Cofactor + 0.59 e-Carbohydrate + 0.077 e-Lipid + 0.297 e-Protein + 0.03 e-RNA => 1 e-Biomass: 0.077885 e-Lipid_e-Lipid + 19.6263 C00002_ATP + 0.002364 e-DNA_e-DNA + 0.59004 e-Carbohydrate_e-Carbohydrate + 0.030098 e-RNA_e-RNA + 0.297872 e-Protein_e-Protein + 0.002 e-Cofactor_e-Cofactor + 19.6263 C00001 => 19.6263 C00008_ADP + e-Biomass_e-Biomass + 19.6263 C00009_Orthophosphate